Pyrimidine metabolism in Neoakkermansia glycaniphila
Subsystem of 1679444.0 (lanl/friendlyNets), a genome-scale metabolic model of Neoakkermansia glycaniphila. It holds 32 reactions and 22 genes.
The model file names no subsystems; reactions are grouped by the subsystem or pathway that their identifiers have in BiGG, VMH, KEGG or MetaCyc, so a group may be only a fragment of its pathway.

1. ATP:CMP phosphotransferase, EC 2.7.4.14, 2.7.4.25
   ATP + CMP + H+ <-> ADP + CDP  (cytosol)
   Genes: SEH98951.1

2. ATP:CDP phosphotransferase, EC 2.7.4.6
   ATP + CDP <-> ADP + CTP  (cytosol)
   Genes: SEH88817.1

3. 2'-Deoxyuridine 5'-triphosphate:oxydized-thioredoxin 2'-oxidoreductase, EC 1.17.4.2
   trdrd + CTP -> trdox + H2O + dCTP  (cytosol)
   Genes: SEH88407.1

4. ATP:dCDP phosphotransferase, EC 2.7.4.6
   dCDP + ATP <-> dCTP + ADP  (cytosol)
   Genes: SEH88817.1

5. NADPH:oxidized-thioredoxin oxidoreductase, EC 1.6.4.5, 1.8.1.9
   NADPH + H+ + trdox <-> NADP + trdrd  (cytosol)
   Genes: SEH93661.1

6. 2'-Deoxyuridine 5'-triphosphate:oxydized-thioredoxin 2'-oxidoreductase, EC 1.17.4.2
   UTP + trdrd -> H2O + dUTP + trdox  (cytosol)
   Genes: SEH88407.1

7. ATP:dUDP phosphotransferase, EC 2.7.4.6
   dUDP + ATP <-> dUTP + ADP  (cytosol)
   Genes: SEH88817.1

8. CTP diphosphohydrolase (diphosphate-forming), EC 3.6.1.-, 3.6.1.65, 3.6.1.8
   H2O + CTP -> PPi + CMP + 2 H+  (cytosol)
   Genes: SEH74090.1

9. ATP:2'-deoxy-5-hydroxymethylcytidine-5'-diphosphate phosphotransferase, EC 2.7.4.6
   2'-Deoxy-5-hydroxymethylcytidine-5'-diphosphate + ATP -> 2'-Deoxy-5-hydroxymethylcytidine-5'-triphosphate + ADP  (cytosol)
   Genes: SEH88817.1

10. ATP:dCMP phosphotransferase, EC 2.7.4.14, 2.7.4.25
   dCMP + ATP + H+ <-> ADP + dCDP  (cytosol)
   Genes: SEH98951.1

11. 2'-Deoxycytidine 5'-monophosphate phosphohydrolase, EC 3.1.3.-, 3.1.3.5
   H2O + dCMP -> Deoxycytidine + Phosphate  (cytosol)
   Genes: SEH89951.1

12. dCMP aminohydrolase, EC 3.5.4.12
   H2O + H+ + dCMP -> dUMP + NH3  (cytosol)
   Genes: SEH97833.1

13. ATP:dUMP phosphotransferase, EC 2.7.4.4, 2.7.4.9
   ATP + H+ + dUMP <-> ADP + dUDP  (cytosol)
   Genes: SEI01496.1

14. 2'-Deoxyuridine 5'-monophosphate phosphohydrolase, EC 3.1.3.5
   H2O + dUMP -> Deoxyuridine + Phosphate  (cytosol)
   Genes: SEH89951.1

15. 5,10-Methylenetetrahydrofolate:dUMP C-methyltransferase, EC 2.1.1.45
   5-10-Methylenetetrahydrofolate + dUMP -> dTMP + Dihydrofolate  (cytosol)
   Genes: SEH91984.1

16. Thymidylate 5'-phosphohydrolase, EC 3.1.3.35, 3.1.3.5
   dTMP + H2O -> Thymidine + Phosphate  (cytosol)
   Genes: SEH89951.1

17. ATP:dTMP phosphotransferase, EC 2.7.4.12, 2.7.4.13, 2.7.4.9
   ATP + H+ + dTMP <-> ADP + dTDP  (cytosol)
   Genes: SEI01496.1

18. ATP:dTDP phosphotransferase, EC 2.7.4.6
   ATP + dTDP <-> ADP + TTP  (cytosol)
   Genes: SEH88817.1

19. Orotidine-5'-phosphate:diphosphate phospho-alpha-D-ribosyl-transferase, EC 2.4.2.10
   PRPP + Orotate -> PPi + H+ + Orotidylic acid  (cytosol)
   Genes: SEI01033.1

20. orotidine-5'-phosphate carboxy-lyase (UMP-forming), EC 4.1.1.23
   Orotidylic acid + H+ -> UMP + CO2  (cytosol)
   Genes: SEH91997.1

21. Uridine 5'-monophosphate phosphohydrolase, EC 3.1.3.5
   H2O + UMP -> Uridine + Phosphate  (cytosol)
   Genes: SEH89951.1

22. ATP:UMP phosphotransferase, EC 2.7.4.14, 2.7.4.22, 2.7.4.4
   ATP + H+ + UMP <-> ADP + UDP  (cytosol)
   Genes: SEH78174.1

23. (S)-Dihydroorotate amidohydrolase, EC 3.5.2.3
   H2O + S-Dihydroorotate <-> N-Carbamoyl-L-aspartate + H+  (cytosol)
   Genes: SEH78820.1 or SEH75168.1

24. Cytidine-5'-monophosphate phosphohydrolase, EC 3.1.3.5, 3.1.3.91
   H2O + CMP -> Cytidine + Phosphate  (cytosol)
   Genes: SEH89951.1

25. uracil hydro-lyase (adding D-ribose 5-phosphate;pseudouridine-5'-phosphate-forming), EC 3.2.-.-, 4.2.1.70
   Uracil + ribose-5-phosphate -> Pseudouridine 5'-phosphate + H2O  (cytosol)
   Genes: SEI01574.1

26. UMP:diphosphate phospho-alpha-D-ribosyltransferase, EC 2.4.2.9
   Uracil + PRPP -> PPi + H+ + UMP  (cytosol)
   Genes: SEH75142.1

27. hydrogen-carbonate:L-glutamine amido-ligase (ADP-forming, carbamate-phosphorylating), EC 6.3.5.5
   H2O + 2 ATP + L-Glutamine + H2CO3 -> 2 ADP + Phosphate + L-Glutamate + 2 H+ + Carbamoylphosphate  (cytosol)
   Genes: (SEH89047.1 or SEH93012.1 or SEH89246.1) and SEH92924.1

28. Carbamoyl-phosphate:L-aspartate carbamoyltransferase, EC 2.1.3.2
   L-Aspartate + Carbamoylphosphate -> Phosphate + H+ + N-Carbamoyl-L-aspartate  (cytosol)
   Genes: SEH75155.1

29. ATP:UDP phosphotransferase, EC 2.7.4.6
   ATP + UDP <-> ADP + UTP  (cytosol)
   Genes: SEH88817.1

30. Uridine triphosphate pyrophosphohydrolase, EC 3.6.1.19, 3.6.1.8
   H2O + UTP -> PPi + 2 H+ + UMP  (cytosol)
   Genes: SEH74090.1

31. UTP:L-glutamine amido-ligase (ADP-forming), EC 6.3.4.2
   H2O + ATP + L-Glutamine + UTP -> ADP + Phosphate + L-Glutamate + CTP + 2 H+  (cytosol)
   Genes: SEH73319.1

32. UTP:ammonia ligase(ADP-forming), EC 6.3.4.2
   ATP + NH3 + UTP -> ADP + Phosphate + CTP + 2 H+  (cytosol)
   Genes: SEH73319.1

Genes: SEH98951.1, SEH88817.1, SEH89951.1, SEH88407.1, SEH91997.1, SEH97833.1, SEI01033.1, SEH78820.1, SEH75168.1, SEH74090.1, SEI01574.1, SEH75142.1, SEH73319.1, SEH75155.1, SEH89047.1, SEH93012.1, SEH89246.1, SEH92924.1, SEI01496.1, SEH78174.1, SEH93661.1, SEH91984.1